# Ribosome - Nostoc sp. PCC 7524
KEGG pathway nop03010
Organism: Nostoc sp. PCC 7524 (Prokaryotes > Bacteria > Cyanobacteriota > Nostoc)
Genes are placed on KEGG's reference pathway by orthology. The organism may not use every step.
Class: Genetic Information Processing > Translation

Genes
* Nos7524_1751: 16S ribosomal RNA [K01977]
* Nos7524_3693: 16S ribosomal RNA [K01977]
* Nos7524_4528: 16S ribosomal RNA [K01977]
* Nos7524_4643: 16S ribosomal RNA [K01977]
* Nos7524_4834: 16S ribosomal RNA [K01977]
* Nos7524_1748: 23S ribosomal RNA [K01980]
* Nos7524_3696: 23S ribosomal RNA [K01980]
* Nos7524_4529: 23S ribosomal RNA [K01980]
* Nos7524_4642: 23S ribosomal RNA [K01980]
* Nos7524_4837: 23S ribosomal RNA [K01980]
* Nos7524_1747: 5S ribosomal RNA [K01985]
* Nos7524_3697: 5S ribosomal RNA [K01985]
* Nos7524_4530: 5S ribosomal RNA [K01985]
* Nos7524_4641: 5S ribosomal RNA [K01985]
* Nos7524_4838: 5S ribosomal RNA [K01985]
* Nos7524_3010: ribosomal protein S1 [K02945]
* Nos7524_5363: ribosomal protein S1 [K02945]
* Nos7524_0214: ribosomal protein S2 [K02967]
* Nos7524_4933: ribosomal protein S3, bacterial type [K02982]
* Nos7524_4397: ribosomal protein S4, bacterial/organelle type [K02986]
* Nos7524_4943: ribosomal protein S5, bacterial/organelle type [K02988]
* Nos7524_0203: ribosomal protein S6 [K02990]
* Nos7524_4226: ribosomal protein S7, bacterial/organelle [K02992]
* Nos7524_4940: ribosomal protein S8 [K02994]
* Nos7524_4955: ribosomal protein S9 [K02996]
* Nos7524_4229: ribosomal protein S10, bacterial/organelle [K02946]
* Nos7524_4950: 30S ribosomal protein S11 [K02948]
* Nos7524_4225: ribosomal protein S12, bacterial/organelle [K02950]
* Nos7524_4949: 30S ribosomal protein S13 [K02952]
* Nos7524_2180: ribosomal protein S14 [K02954]
* Nos7524_2371: ribosomal protein S15 [K02956]
* Nos7524_3624: ribosomal protein S16 [K02959]
* Nos7524_4936: 30S ribosomal protein S17 [K02961]
* Nos7524_2367: ribosomal protein S18 [K02963]
* Nos7524_4931: ribosomal protein S19, bacterial/organelle [K02965]
* Nos7524_2833: ribosomal protein S20 [K02968]
* Nos7524_0161: ribosomal protein S21 [K02970]
* Nos7524_0516: ribosomal protein S21 [K02970]
* Nos7524_2120: ribosomal protein S21 [K02970]
* Nos7524_3622: ribosomal protein S21 [K02970]
* Nos7524_5162: Plastid and cyanobacterial ribosomal protein (PSRP-3 / Ycf65) [K19032]
* Nos7524_2801: ribosomal protein L1 [K02863]
* Nos7524_4930: ribosomal protein L2, bacterial/organellar [K02886]
* Nos7524_4927: 50S ribosomal protein L3, bacterial [K02906]
* Nos7524_4928: 50S ribosomal protein L4, bacterial/organelle [K02926]
* Nos7524_4939: ribosomal protein L5 [K02931]
* Nos7524_4941: ribosomal protein L6, bacterial type [K02933]
* Nos7524_2226: ribosomal protein L9 [K02939]
* Nos7524_2803: ribosomal protein L10 [K02864]
* Nos7524_2800: 50S ribosomal protein L11 [K02867]
* Nos7524_2804: ribosomal protein L7/L12 [K02935]
* Nos7524_4954: ribosomal protein L13, bacterial type [K02871]
* Nos7524_4937: ribosomal protein L14, bacterial/organelle [K02874]
* Nos7524_4944: ribosomal protein L15, bacterial/organelle [K02876]
* Nos7524_4934: ribosomal protein L16, bacterial/organelle [K02878]
* Nos7524_4952: ribosomal protein L17 [K02879]
* Nos7524_4942: ribosomal protein L18, bacterial type [K02881]
* Nos7524_2796: ribosomal protein L19 [K02884]
* Nos7524_4556: ribosomal protein L20 [K02887]
* Nos7524_5356: ribosomal protein L21 [K02888]
* Nos7524_4932: ribosomal protein L22, bacterial type [K02890]
* Nos7524_4929: ribosomal protein L23 [K02892]
* Nos7524_4938: ribosomal protein L24, bacterial/organelle [K02895]
* Nos7524_0040: ribosomal protein L25 (general stress protein Ctc) [K02897]
* Nos7524_5355: ribosomal protein L27 [K02899]
* Nos7524_5213: ribosomal protein L28 [K02902]
* Nos7524_4935: ribosomal protein L29 [K02904]
* Nos7524_4956: ribosomal protein L31 [K02909]
* Nos7524_1601: ribosomal protein L32 [K02911]
* Nos7524_2368: ribosomal protein L33 [K02913]
* Nos7524_3610: ribosomal protein L34, bacterial type [K02914]
* Nos7524_4557: ribosomal protein L35 [K02916]
* Nos7524_4948: ribosomal protein L36, bacterial type [K02919]
